Degradation of aromatic compounds - Polynucleobacter sp. SHI8
KEGG pathway poln01220
Organism: Polynucleobacter sp. SHI8 (Prokaryotes > Bacteria > Betaproteobacteria > Polynucleobacter)
Derived from the reference map by orthology, which does not show that the pathway is active here.
Only part of this genome's gene assignments is listed here.
Class: Pathway map

Microorganisms are known to be capable of degrading diverse chemical substances including man-made chemicals in the environment that are mostly aromatic compounds. This diagram illustrates combination patterns of reaction modules for biodegradation of aromatic compounds, consisting of three main types of ring dihydroxylation modules, followed by meta- or ortho-cleavage modules, together with an optional preprocessing module for converting methyl group to carboxyl group on the aromatic ring.

Reactions:
Naphthalene => cis-1,2-Dihydronaphthalene-1,2-diol. Naphthalene + Oxygen + NADH + H+ <=> cis-1,2-Dihydronaphthalene-1,2-diol + NAD+ (R02968, EC 1.14.12.12). Catalysed by naphthalene 1,2-dioxygenase ferredoxin component: ndoA (PSHI8_16380).
2-Hydroxy-5-carboxymethylmuconate semialdehyde => 5-Carboxymethyl-2-hydroxymuconate. 2-Hydroxy-5-carboxymethylmuconate semialdehyde + NAD+ + H2O <=> 5-Carboxymethyl-2-hydroxymuconate + NADH + H+ (R04418, EC 1.1.1.312). Catalysed by 2-hydroxy-4-carboxymuconate semialdehyde hemiacetal dehydrogenase: PSHI8_17680.
2-Oxo-2,3-dihydrofuran-5-acetate => 3-Oxoadipate. 2-Oxo-2,3-dihydrofuran-5-acetate + H2O <=> 3-Oxoadipate (R02991, EC 3.1.1.24). Catalysed by 3-oxoadipate enol-lactonase: PSHI8_03890, pcaD_1 (PSHI8_08400), pcaD_2 (PSHI8_13180).
2-Oxocyclohexane-1-carbonyl-CoA => Pimeloyl-CoA. 2-Oxocyclohexane-1-carbonyl-CoA + H2O <=> Pimeloyl-CoA (R05592, EC 3.1.2.-). Catalysed by 2-ketocyclohexanecarboxyl-CoA hydrolase: menB_3 (PSHI8_18850).
4-Hydroxybenzoate => 3,4-Dihydroxybenzoate. 4-Hydroxybenzoate + Oxygen + NADPH + H+ <=> 3,4-Dihydroxybenzoate + NADP+ + H2O (R01298, EC 1.14.13.2). Catalysed by p-hydroxybenzoate 3-monooxygenase: pobA (PSHI8_17700).
2-Hydroxy-5-carboxymethylmuconate semialdehyde => 5-Carboxymethyl-2-hydroxymuconate. 2-Hydroxy-5-carboxymethylmuconate semialdehyde + NADP+ + H2O <=> 5-Carboxymethyl-2-hydroxymuconate + NADPH + H+ (R04419, EC 1.1.1.312). Catalysed by 2-hydroxy-4-carboxymuconate semialdehyde hemiacetal dehydrogenase: PSHI8_17680.
Phenol => 4-Hydroxybenzoate. 4-Hydroxybenzoate <=> Phenol + CO2 (R01238, EC 4.1.1.61). Catalysed by flavin prenyltransferase: ubiX (PSHI8_13790).
1-Methylnaphthalene => cis-1,2-Dihydroxy-1,2-dihydro-8-methylnaphthalene. 1-Methylnaphthalene + Oxygen + NADH + H+ <=> cis-1,2-Dihydroxy-1,2-dihydro-8-methylnaphthalene + NAD+ (R06909, EC 1.14.12.12). Catalysed by naphthalene 1,2-dioxygenase ferredoxin component: ndoA.
Nitrobenzene => Catechol. Nitrobenzene + Oxygen + NADH + H+ <=> Catechol + Nitrite + NAD+ (R07706, EC 1.14.12.23). Catalysed by naphthalene 1,2-dioxygenase ferredoxin component: ndoA.
2,4-Dinitrotoluene => 4-Methyl-5-nitrocatechol. 2,4-Dinitrotoluene + NADH + Oxygen + H+ <=> 4-Methyl-5-nitrocatechol + NAD+ + Nitrite (R09233, EC 1.14.12.24). Catalysed by naphthalene 1,2-dioxygenase ferredoxin component: ndoA.
